# Biosynthesis of cofactors - Leucobacter viscericola
KEGG pathway lvi01240
Organism: Leucobacter viscericola (Prokaryotes > Bacteria > Actinomycetota > Leucobacter)
Derived from the reference map by orthology, which does not show that the pathway is active here.
Class: Pathway map

Riboflavin biosynthesis, plants and bacteria, GTP => riboflavin/FMN/FAD (module M00125, complete in this genome):
1. GTP => 2,5-Diamino-6-(5-phospho-D-ribosylamino)pyrimidin-4(3H)-one. GTP + 4 H2O <=> Formate + 2,5-Diamino-6-(5-phospho-D-ribosylamino)pyrimidin-4(3H)-one + 2 Orthophosphate (R00425, EC 3.5.4.25). Catalysed by 3,4-dihydroxy 2-butanone 4-phosphate synthase / GTP cyclohydrolase II: ribB (G7068_07955).
2. 2,5-Diamino-6-(5-phospho-D-ribosylamino)pyrimidin-4(3H)-one => 5-Amino-6-(5'-phosphoribosylamino)uracil. 2,5-Diamino-6-(5-phospho-D-ribosylamino)pyrimidin-4(3H)-one + H2O <=> 5-Amino-6-(5'-phosphoribosylamino)uracil + Ammonia (R03459, EC 3.5.4.26). Catalysed by diaminohydroxyphosphoribosylaminopyrimidine deaminase / 5-amino-6-(5-phosphoribosylamino)uracil reductase: ribD (G7068_07945).
3. 5-Amino-6-(5'-phosphoribosylamino)uracil => 5-Amino-6-(5'-phospho-D-ribitylamino)uracil. 5-Amino-6-(5'-phospho-D-ribitylamino)uracil + NADP+ <=> 5-Amino-6-(5'-phosphoribosylamino)uracil + NADPH + H+ (R03458, EC 1.1.1.193). Catalysed by diaminohydroxyphosphoribosylaminopyrimidine deaminase / 5-amino-6-(5-phosphoribosylamino)uracil reductase: ribD.
4. 5-Amino-6-(5'-phospho-D-ribitylamino)uracil => 5-Amino-6-(1-D-ribitylamino)uracil. 5-Amino-6-(5'-phospho-D-ribitylamino)uracil + H2O <=> 5-Amino-6-(1-D-ribitylamino)uracil + Orthophosphate (R07280, EC 3.1.3.104). Catalysed by 5-amino-6-(5-phospho-D-ribitylamino)uracil phosphatase: G7068_11565.
5. New starting compound: D-Ribulose 5-phosphate => L-3,4-Dihydroxybutan-2-one 4-phosphate. D-Ribulose 5-phosphate <=> L-3,4-Dihydroxybutan-2-one 4-phosphate + Formate (R07281, EC 4.1.99.12). Catalysed by 3,4-dihydroxy 2-butanone 4-phosphate synthase / GTP cyclohydrolase II: ribB.
6. 5-Amino-6-(1-D-ribitylamino)uracil + L-3,4-Dihydroxybutan-2-one 4-phosphate => 6,7-Dimethyl-8-(D-ribityl)lumazine. 5-Amino-6-(1-D-ribitylamino)uracil + L-3,4-Dihydroxybutan-2-one 4-phosphate <=> 6,7-Dimethyl-8-(D-ribityl)lumazine + 2 H2O + Orthophosphate (R04457, EC 2.5.1.78). Catalysed by 6,7-dimethyl-8-ribityllumazine synthase: G7068_07960.
7. 6,7-Dimethyl-8-(D-ribityl)lumazine => Riboflavin. 2 6,7-Dimethyl-8-(D-ribityl)lumazine <=> Riboflavin + 5-Amino-6-(1-D-ribitylamino)uracil (R00066, EC 2.5.1.9). Catalysed by riboflavin synthase: G7068_07950.
8. Riboflavin => FMN. ATP + Riboflavin <=> ADP + FMN (R00549, EC 2.7.1.26). Catalysed by riboflavin kinase / FMN adenylyltransferase: G7068_13010.
9. FMN => FAD. ATP + FMN <=> Diphosphate + FAD (R00161, EC 2.7.7.2). Catalysed by riboflavin kinase / FMN adenylyltransferase: G7068_13010.

Pyrimidine ribonucleotide biosynthesis, UMP => UDP/UTP,CDP/CTP (module M00052, complete in this genome):
1. UMP <=> UDP. ATP + UMP <=> ADP + UDP (R00158, EC 2.7.4.22). Catalysed by uridylate kinase: G7068_02710.
2. UDP <=> UTP. ATP + UDP <=> ADP + UTP (R00156, EC 2.7.4.6). Catalysed by nucleoside-diphosphate kinase: ndk (G7068_00875).
3. UTP => CTP. ATP + UTP + Ammonia <=> ADP + Orthophosphate + CTP (R00571, EC 6.3.4.2). Catalysed by CTP synthase: G7068_13440. Alternatively: ATP + UTP + L-Glutamine + H2O <=> ADP + Orthophosphate + CTP + L-Glutamate (R00573, EC 6.3.4.2). Catalysed by CTP synthase: G7068_13440.
4. CTP <=> CDP. ATP + CDP <=> ADP + CTP (R00570, EC 2.7.4.6). Catalysed by nucleoside-diphosphate kinase: ndk.

NAD biosynthesis, aspartate => quinolinate => NAD (module M00115, complete in this genome):
1. L-Aspartate => Iminoaspartate. L-Aspartate + Oxygen <=> Iminoaspartate + Hydrogen peroxide (R00481, EC 1.4.3.16). Catalysed by L-aspartate oxidase: G7068_05780.
2. Iminoaspartate => Quinolinate. Quinolinate + 2 H2O + Orthophosphate <=> Iminoaspartate + Glycerone phosphate (R04292, EC 2.5.1.72). Catalysed by quinolinate synthase: nadA (G7068_05785).
3. Quinolinate => Nicotinate D-ribonucleotide. Nicotinate D-ribonucleotide + Diphosphate + CO2 <=> Quinolinate + 5-Phospho-alpha-D-ribose 1-diphosphate (R03348, EC 2.4.2.19). Catalysed by nicotinate-nucleotide pyrophosphorylase (carboxylating): G7068_05775.
4. Nicotinate D-ribonucleotide => Deamino-NAD+. ATP + Nicotinate D-ribonucleotide <=> Diphosphate + Deamino-NAD+ (R03005, EC 2.7.7.18). Catalysed by nicotinate-nucleotide adenylyltransferase: G7068_15810.
5. Deamino-NAD+ => NAD+. ATP + Deamino-NAD+ + Ammonia <=> AMP + Diphosphate + NAD+ (R00189, EC 6.3.1.5). Catalysed by NAD+ synthase: nadE (G7068_15490).

Coenzyme A biosynthesis, pantothenate => CoA (module M00120, complete in this genome):
1. Pantothenate => D-4'-Phosphopantothenate. ATP + Pantothenate <=> ADP + D-4'-Phosphopantothenate (R03018, EC 2.7.1.33). Catalysed by type I pantothenate kinase: G7068_14345.
2. D-4'-Phosphopantothenate => (R)-4'-Phosphopantothenoyl-L-cysteine. CTP + D-4'-Phosphopantothenate + L-Cysteine <=> CMP + Diphosphate + (R)-4'-Phosphopantothenoyl-L-cysteine (R04231, EC 6.3.2.5). Catalysed by phosphopantothenoylcysteine decarboxylase / phosphopantothenate---cysteine ligase: G7068_02885.
3. (R)-4'-Phosphopantothenoyl-L-cysteine => Pantetheine 4'-phosphate. (R)-4'-Phosphopantothenoyl-L-cysteine <=> Pantetheine 4'-phosphate + CO2 (R03269, EC 4.1.1.36). Catalysed by phosphopantothenoylcysteine decarboxylase / phosphopantothenate---cysteine ligase: G7068_02885.
4. Pantetheine 4'-phosphate => Dephospho-CoA. ATP + Pantetheine 4'-phosphate <=> Diphosphate + Dephospho-CoA (R03035, EC 2.7.7.3). Catalysed by pantetheine-phosphate adenylyltransferase: coaD (G7068_02290).
5. Dephospho-CoA => CoA. ATP + Dephospho-CoA <=> ADP + CoA (R00130, EC 2.7.1.24). Catalysed by dephospho-CoA kinase: G7068_15765.

Adenine ribonucleotide biosynthesis, IMP => ADP,ATP (module M00049, complete in this genome):
1. IMP => N6-(1,2-Dicarboxyethyl)-AMP. GTP + IMP + L-Aspartate <=> GDP + Orthophosphate + N6-(1,2-Dicarboxyethyl)-AMP (R01135, EC 6.3.4.4). Catalysed by adenylosuccinate synthase: G7068_08015.
2. N6-(1,2-Dicarboxyethyl)-AMP => AMP. N6-(1,2-Dicarboxyethyl)-AMP <=> Fumarate + AMP (R01083, EC 4.3.2.2). Catalysed by adenylosuccinate lyase: purB (G7068_09565).
3. AMP => ADP. ATP + AMP <=> 2 ADP (R00127, EC 2.7.4.3). Catalysed by adenylate kinase: G7068_14270.
4. ADP => ATP. ATP + NDP <=> ADP + Nucleoside triphosphate (R00331, EC 2.7.4.6). Catalysed by nucleoside-diphosphate kinase: ndk.

Lipoic acid biosynthesis, plants and bacteria, octanoyl-ACP => dihydrolipoyl-E2/H (module M00881, complete in this genome):
1. Octanoyl-[acp] => [Lipoyl-carrier protein E2]-N6-octanoyl-L-lysine. Octanoyl-[acp] + Lipoyl-carrier protein E2 <=> [Lipoyl-carrier protein E2]-N6-octanoyl-L-lysine + Acyl-carrier protein (R12427, EC 2.3.1.181). Catalysed by lipoyl(octanoyl) transferase: lipB (G7068_03720).
2. [Lipoyl-carrier protein E2]-N6-octanoyl-L-lysine => Enzyme N6-(dihydrolipoyl)lysine. [Lipoyl-carrier protein E2]-N6-octanoyl-L-lysine + [Fe-S] cluster scaffold protein carrying a [4Fe-4S]2+ cluster + 2 S-Adenosyl-L-methionine + 2 Reduced [2Fe-2S] ferredoxin + 8 H+ <=> Enzyme N6-(dihydrolipoyl)lysine + [Fe-S] cluster scaffold protein + 2 Hydrogen sulfide + 4 Fe2+ + 2 L-Methionine + 2 5'-Deoxyadenosine + 2 Oxidized [2Fe-2S] ferredoxin (R12423, EC 2.8.1.8). Catalysed by lipoyl synthase: lipA (G7068_03725).
3. From the substrate of step 1: Octanoyl-[acp] => [Glycine cleavage system H]-N6-octanoyl-L-lysine. Octanoyl-[acp] + Glycine cleavage system H <=> [Glycine cleavage system H]-N6-octanoyl-L-lysine + Acyl-carrier protein (R12428, EC 2.3.1.181). Catalysed by lipoyl(octanoyl) transferase: lipB.
4. [Glycine cleavage system H]-N6-octanoyl-L-lysine => Dihydrolipoylprotein. [Glycine cleavage system H]-N6-octanoyl-L-lysine + [Fe-S] cluster scaffold protein carrying a [4Fe-4S]2+ cluster + 2 S-Adenosyl-L-methionine + 2 Reduced [2Fe-2S] ferredoxin + 8 H+ <=> Dihydrolipoylprotein + [Fe-S] cluster scaffold protein + 2 Hydrogen sulfide + 4 Fe2+ + 2 L-Methionine + 2 5'-Deoxyadenosine + 2 Oxidized [2Fe-2S] ferredoxin (R12424, EC 2.8.1.8). Catalysed by lipoyl synthase: lipA.

Heme biosynthesis, plants and bacteria, glutamate => heme (module M00121, partly present):
1. L-Glutamate => L-Glutamyl-tRNA(Glu). tRNA(Glu) + L-Glutamate + ATP <=> L-Glutamyl-tRNA(Glu) + Diphosphate + AMP (R05578, EC 6.1.1.17). Catalysed by glutamyl-tRNA synthetase: G7068_00320, G7068_15195.
2. L-Glutamyl-tRNA(Glu) => (S)-4-Amino-5-oxopentanoate. L-Glutamyl-tRNA(Glu) + NADPH + H+ <=> (S)-4-Amino-5-oxopentanoate + tRNA(Glu) + NADP+ (R04109, EC 1.2.1.70). Catalysed by glutamyl-tRNA reductase: G7068_09520.
3. (S)-4-Amino-5-oxopentanoate => 5-Aminolevulinate. 5-Aminolevulinate <=> (S)-4-Amino-5-oxopentanoate (R02272, EC 5.4.3.8). Catalysed by glutamate-1-semialdehyde 2,1-aminomutase: G7068_09560.
4. 5-Aminolevulinate => Porphobilinogen. 2 5-Aminolevulinate <=> Porphobilinogen + 2 H2O (R00036, EC 4.2.1.24). Catalysed by porphobilinogen synthase: hemB (G7068_09555).
5. Porphobilinogen => Hydroxymethylbilane. 4 Porphobilinogen + H2O <=> Hydroxymethylbilane + 4 Ammonia (R00084, EC 2.5.1.61). Catalysed by hydroxymethylbilane synthase: hemC (G7068_09545).
6. Hydroxymethylbilane => Uroporphyrinogen III. Hydroxymethylbilane <=> Uroporphyrinogen III + H2O (R03165, EC 4.2.1.75). Catalysed by uroporphyrinogen-III synthase: G7068_08215, G7068_09550.
7. Uroporphyrinogen III => Coproporphyrinogen III. Uroporphyrinogen III <=> Coproporphyrinogen III + 4 CO2 (R03197, EC 4.1.1.37). Catalysed by uroporphyrinogen decarboxylase: hemE (G7068_09525).
8. Coproporphyrinogen III => Protoporphyrinogen IX. Reaction R03220 or R06895. No gene is listed for this step.
9. Protoporphyrinogen IX => Protoporphyrin. Protoporphyrinogen IX + 3 Oxygen <=> Protoporphyrin + 3 Hydrogen peroxide (R03222, EC 1.3.3.4). Catalysed by protoporphyrinogen/coproporphyrinogen III oxidase: G7068_09530.
10. Protoporphyrin => Heme. Protoporphyrin + Fe2+ <=> Heme + 2 H+ (R00310, EC 4.98.1.1). Catalysed by protoporphyrin/coproporphyrin ferrochelatase: G7068_09540.

Menaquinone biosynthesis, chorismate (+ polyprenyl-PP) => menaquinol (module M00116, partly present):
1. Chorismate <=> Isochorismate (R01717, EC 5.4.4.2). Catalysed by menaquinone-specific isochorismate synthase: G7068_10600.
2. Isochorismate => 2-Succinyl-5-enolpyruvyl-6-hydroxy-3-cyclohexene-1-carboxylate. Isochorismate + 2-Oxoglutarate <=> 2-Succinyl-5-enolpyruvyl-6-hydroxy-3-cyclohexene-1-carboxylate + CO2 (R08165, EC 2.2.1.9). Catalysed by 2-succinyl-5-enolpyruvyl-6-hydroxy-3-cyclohexene-1-carboxylate synthase: menD (G7068_10560).
3. 2-Succinyl-5-enolpyruvyl-6-hydroxy-3-cyclohexene-1-carboxylate => (1R,6R)-6-Hydroxy-2-succinylcyclohexa-2,4-diene-1-carboxylate. Reaction R08166. No gene is listed for this step.
4. (1R,6R)-6-Hydroxy-2-succinylcyclohexa-2,4-diene-1-carboxylate => 2-Succinylbenzoate. 2-Succinylbenzoate + H2O <=> (1R,6R)-6-Hydroxy-2-succinylcyclohexa-2,4-diene-1-carboxylate (R04031, EC 4.2.1.113). Catalysed by o-succinylbenzoate synthase: menC (G7068_05435).
5. 2-Succinylbenzoate => 2-Succinylbenzoyl-CoA. ATP + 2-Succinylbenzoate + CoA <=> AMP + Diphosphate + 2-Succinylbenzoyl-CoA (R04030, EC 6.2.1.26). Catalysed by o-succinylbenzoate---CoA ligase: G7068_10525.
6. 2-Succinylbenzoyl-CoA => 1,4-Dihydroxy-2-naphthoyl-CoA. 2-Succinylbenzoyl-CoA <=> 1,4-Dihydroxy-2-naphthoyl-CoA + H2O (R07263, EC 4.1.3.36). Catalysed by naphthoate synthase: G7068_10520.
7. 1,4-Dihydroxy-2-naphthoyl-CoA => 1,4-Dihydroxy-2-naphthoate. 1,4-Dihydroxy-2-naphthoyl-CoA + H2O <=> 1,4-Dihydroxy-2-naphthoate + CoA (R07262, EC 3.1.2.28). Catalysed by 1,4-dihydroxy-2-naphthoyl-CoA hydrolase: G7068_15735.
8. 1,4-Dihydroxy-2-naphthoate + all-trans-Polyprenyl diphosphate => Demethylmenaquinol. all-trans-Polyprenyl diphosphate + 1,4-Dihydroxy-2-naphthoate <=> Demethylmenaquinol + Diphosphate + CO2 (R10757, EC 2.5.1.74). Catalysed by 1,4-dihydroxy-2-naphthoate polyprenyltransferase: G7068_10530.
9. Demethylmenaquinol => Menaquinol. Demethylmenaquinol + S-Adenosyl-L-methionine <=> Menaquinol + S-Adenosyl-L-homocysteine (R09736, EC 2.1.1.163). Catalysed by demethylmenaquinone methyltransferase / 2-methoxy-6-polyprenyl-1,4-benzoquinol methylase: ubiE (G7068_11430).

Heme biosynthesis, bacteria, glutamyl-tRNA => coproporphyrin III => heme (module M00926, partly present):
1. L-Glutamyl-tRNA(Glu) => (S)-4-Amino-5-oxopentanoate. Reaction R04109 (G7068_09520), as in step 2 of module M00121.
2. (S)-4-Amino-5-oxopentanoate => 5-Aminolevulinate. Reaction R02272 (G7068_09560), as in step 3 of module M00121.
3. 5-Aminolevulinate => Porphobilinogen. Reaction R00036 (hemB), as in step 4 of module M00121.
4. Porphobilinogen => Hydroxymethylbilane. Reaction R00084 (hemC), as in step 5 of module M00121.
5. Hydroxymethylbilane => Uroporphyrinogen III. Reaction R03165 (G7068_08215, G7068_09550), as in step 6 of module M00121.
6. Uroporphyrinogen III => Coproporphyrinogen III. Reaction R03197 (hemE), as in step 7 of module M00121.
7. Coproporphyrinogen III => Coproporphyrin III. Coproporphyrinogen III + 3 Oxygen <=> Coproporphyrin III + 3 Hydrogen peroxide (R04178, EC 1.3.3.15). Catalysed by protoporphyrinogen/coproporphyrinogen III oxidase: G7068_09530.
8. Coproporphyrin III => Fe-coproporphyrin III. Fe-coproporphyrin III + 2 H+ <=> Coproporphyrin III + Fe2+ (R11329, EC 4.99.1.9). Catalysed by protoporphyrin/coproporphyrin ferrochelatase: G7068_09540.
9. Fe-coproporphyrin III => Heme. Reaction R11522. No gene is listed for this step.

De novo pyrimidine biosynthesis, glutamine (+ PRPP) => UMP (module M00051, partly present):
1. L-Glutamine => Carbamoyl phosphate. 2 ATP + L-Glutamine + HCO3- + H2O <=> 2 ADP + Orthophosphate + L-Glutamate + Carbamoyl phosphate (R00575, EC 6.3.5.5). Catalysed by carbamoyl-phosphate synthase large subunit: carB (G7068_01675), G7068_07860; carbamoyl-phosphate synthase small subunit: carA (G7068_01680).
2. Carbamoyl phosphate => N-Carbamoyl-L-aspartate. Carbamoyl phosphate + L-Aspartate <=> Orthophosphate + N-Carbamoyl-L-aspartate (R01397, EC 2.1.3.2). Catalysed by aspartate carbamoyltransferase catalytic subunit: G7068_01695.
3. N-Carbamoyl-L-aspartate => (S)-Dihydroorotate. (S)-Dihydroorotate + H2O <=> N-Carbamoyl-L-aspartate (R01993, EC 3.5.2.3). Catalysed by dihydroorotase: G7068_01690.
4. (S)-Dihydroorotate => Orotate. (S)-Dihydroorotate + Quinone <=> Orotate + Hydroquinone (R01868, EC 1.3.5.2). Catalysed by dihydroorotate dehydrogenase: G7068_00515.
5. Orotate + 5-Phospho-alpha-D-ribose 1-diphosphate => Orotidine 5'-phosphate. Orotidine 5'-phosphate + Diphosphate <=> Orotate + 5-Phospho-alpha-D-ribose 1-diphosphate (R01870, EC 2.4.2.10). Catalysed by orotate phosphoribosyltransferase: G7068_11525.
6. Orotidine 5'-phosphate => UMP. Orotidine 5'-phosphate <=> UMP + CO2 (R00965, EC 4.1.1.23). Catalysed by orotidine-5'-phosphate decarboxylase: pyrF (G7068_01670).

Tetrahydrofolate biosynthesis, mediated by ribA and trpF, GTP => THF (module M00840, partly present):
1. GTP => 2,5-Diamino-6-(5-phospho-D-ribosylamino)pyrimidin-4(3H)-one. Reaction R00425 (ribB), as in step 1 of module M00125.
2. 2,5-Diamino-6-(5-phospho-D-ribosylamino)pyrimidin-4(3H)-one => Dihydroneopterin phosphate. Reaction R11072. No gene is listed for this step.
3. Dihydroneopterin phosphate => 7,8-Dihydroneopterin. Reaction R04621. No gene is listed for this step.
4. 7,8-Dihydroneopterin => 6-(Hydroxymethyl)-7,8-dihydropterin. 7,8-Dihydroneopterin <=> Glycolaldehyde + 6-(Hydroxymethyl)-7,8-dihydropterin (R03504, EC 4.1.2.25). Catalysed by 7,8-dihydroneopterin aldolase/epimerase/oxygenase: folB (G7068_06230).
5. 6-(Hydroxymethyl)-7,8-dihydropterin => 6-Hydroxymethyl-7,8-dihydropterin diphosphate. ATP + 6-(Hydroxymethyl)-7,8-dihydropterin <=> AMP + 6-Hydroxymethyl-7,8-dihydropterin diphosphate (R03503, EC 2.7.6.3). Catalysed by 2-amino-4-hydroxy-6-hydroxymethyldihydropteridine diphosphokinase: folK (G7068_06225).
6. From the product of step 4: 6-(Hydroxymethyl)-7,8-dihydropterin => Dihydropteroate. Reaction R03066. No gene is listed for this step.
7. From the product of step 5: 6-Hydroxymethyl-7,8-dihydropterin diphosphate => Dihydropteroate. Reaction R03067. No gene is listed for this step.
8. Dihydropteroate => Dihydrofolate. ATP + Dihydropteroate + L-Glutamate <=> ADP + Orthophosphate + Dihydrofolate (R02237, EC 6.3.2.12, 6.3.2.17). Catalysed by dihydrofolate synthase / folylpolyglutamate synthase: G7068_00885.
9. Dihydrofolate <=> Tetrahydrofolate. Tetrahydrofolate + NAD+ <=> Dihydrofolate + NADH + H+ (R00936, EC 1.5.1.3). Catalysed by dihydrofolate reductase: G7068_03850. Alternatively: Tetrahydrofolate + NADP+ <=> Dihydrofolate + NADPH + H+ (R00939, EC 1.5.1.3). Catalysed by dihydrofolate reductase: G7068_03850.

NAD biosynthesis, tryptophan => quinolinate => NAD (module M00912, partly present):
1. L-Tryptophan => L-Formylkynurenine. Reaction R00678. No gene is listed for this step.
2. L-Formylkynurenine => L-Kynurenine. L-Formylkynurenine + H2O <=> Formate + L-Kynurenine (R01959, EC 3.5.1.9). Catalysed by arylformamidase: G7068_05035.
3. L-Kynurenine => 3-Hydroxy-L-kynurenine. Reaction R01960. No gene is listed for this step.
4. 3-Hydroxy-L-kynurenine => 3-Hydroxyanthranilate. 3-Hydroxy-L-kynurenine + H2O <=> 3-Hydroxyanthranilate + L-Alanine (R02668, EC 3.7.1.3). Catalysed by kynureninase: kynU (G7068_05030).
5. 3-Hydroxyanthranilate => 2-Amino-3-carboxymuconate semialdehyde. Reaction R02665. No gene is listed for this step.
6. 2-Amino-3-carboxymuconate semialdehyde => Quinolinate. Quinolinate + H2O <=> 2-Amino-3-carboxymuconate semialdehyde (R04293). Non-enzymatic.
7. Quinolinate => Nicotinate D-ribonucleotide. Reaction R03348 (G7068_05775), as in step 3 of module M00115.
8. Nicotinate D-ribonucleotide => Deamino-NAD+. Reaction R03005 (G7068_15810), as in step 4 of module M00115.
9. Deamino-NAD+ => NAD+. Reaction R00189 (nadE), as in step 5 of module M00115.

Molybdenum cofactor biosynthesis, GTP => molybdenum cofactor (module M00880, partly present):
1. GTP => (8S)-3',8-Cyclo-7,8-dihydroguanosine 5'-triphosphate. GTP + S-Adenosyl-L-methionine + Reduced acceptor <=> (8S)-3',8-Cyclo-7,8-dihydroguanosine 5'-triphosphate + 5'-Deoxyadenosine + L-Methionine + Acceptor (R09394, EC 4.1.99.22). Catalysed by GTP 3',8-cyclase: moaA (G7068_04220).
2. (8S)-3',8-Cyclo-7,8-dihydroguanosine 5'-triphosphate => Precursor Z. (8S)-3',8-Cyclo-7,8-dihydroguanosine 5'-triphosphate + H2O <=> Precursor Z + Diphosphate (R11372, EC 4.6.1.17). Catalysed by cyclic pyranopterin monophosphate synthase: moaC (G7068_04300).
3. Precursor Z => Molybdopterin. Precursor Z + 2 Thiocarboxy-[sulfur-carrier protein] <=> Molybdopterin + 2 Sulfur-carrier protein (R09395, EC 2.8.1.12). Catalysed by molybdopterin synthase catalytic subunit: G7068_04280.
4. Molybdopterin => Adenylated molybdopterin. Reaction R09726. No gene is listed for this step.
5. Adenylated molybdopterin => Molybdoenzyme molybdenum cofactor. Adenylated molybdopterin + Molybdate <=> Molybdoenzyme molybdenum cofactor + AMP + H2O (R09735, EC 2.10.1.1). Catalysed by molybdopterin molybdotransferase: G7068_04170, G7068_04295.

C1-unit interconversion, prokaryotes (module M00140, partly present):
1. Tetrahydrofolate => 5,10-Methylenetetrahydrofolate. 5,10-Methylenetetrahydrofolate + Glycine + H2O <=> Tetrahydrofolate + L-Serine (R00945, EC 2.1.2.1). Catalysed by glycine hydroxymethyltransferase: G7068_12295.
2. 5,10-Methylenetetrahydrofolate <=> 5,10-Methenyltetrahydrofolate. 5,10-Methylenetetrahydrofolate + NADP+ <=> 5,10-Methenyltetrahydrofolate + NADPH (R01220, EC 1.5.1.5). Catalysed by methylenetetrahydrofolate dehydrogenase (NADP+) / methenyltetrahydrofolate cyclohydrolase: G7068_12300.
3. 5,10-Methenyltetrahydrofolate <=> 10-Formyltetrahydrofolate. 5,10-Methenyltetrahydrofolate + H2O <=> 10-Formyltetrahydrofolate + H+ (R01655, EC 3.5.4.9). Catalysed by methylenetetrahydrofolate dehydrogenase (NADP+) / methenyltetrahydrofolate cyclohydrolase: G7068_12300.
4. 10-Formyltetrahydrofolate => Tetrahydrofolate. Reaction R00943. No gene is listed for this step.

Pantothenate biosynthesis, valine/L-aspartate => pantothenate (module M00119, partly present):
1. L-Valine <=> 3-Methyl-2-oxobutanoic acid. L-Valine + 2-Oxoglutarate <=> 3-Methyl-2-oxobutanoic acid + L-Glutamate (R01214, EC 2.6.1.42). Catalysed by branched-chain amino acid aminotransferase: G7068_15125.
2. 3-Methyl-2-oxobutanoic acid => 2-Dehydropantoate. 5,10-Methylenetetrahydrofolate + 3-Methyl-2-oxobutanoic acid + H2O <=> Tetrahydrofolate + 2-Dehydropantoate (R01226, EC 2.1.2.11). Catalysed by 3-methyl-2-oxobutanoate hydroxymethyltransferase: panB (G7068_12200).
3. 2-Dehydropantoate => (R)-Pantoate. Reaction R02472. No gene is listed for this step.
4. New starting compound: L-Aspartate => beta-Alanine. Reaction R00489. No gene is listed for this step.
5. (R)-Pantoate + beta-Alanine => Pantothenate. ATP + (R)-Pantoate + beta-Alanine <=> AMP + Diphosphate + Pantothenate (R02473, EC 6.3.2.1). Catalysed by pantoate--beta-alanine ligase: G7068_12195.

Further reactions:
* Malonyl-[acp] methyl ester => 3-Ketoglutaryl-[acp] methyl ester. Malonyl-[acp] methyl ester + Malonyl-[acyl-carrier protein] <=> 3-Ketoglutaryl-[acp] methyl ester + CO2 + Acyl-carrier protein (R10115, EC 2.3.1.179). Catalysed by 3-oxoacyl-[acyl-carrier-protein] synthase II: G7068_01575.
* 3-Ketoglutaryl-[acp] methyl ester => 3-Hydroxyglutaryl-[acp] methyl ester. 3-Ketoglutaryl-[acp] methyl ester + NADPH + H+ <=> 3-Hydroxyglutaryl-[acp] methyl ester + NADP+ (R10116, EC 1.1.1.100). Catalysed by 3-oxoacyl-[acyl-carrier protein] reductase: G7068_00480, G7068_00705, G7068_15335.
* Glutaryl-[acp] methyl ester => 3-Ketopimeloyl-[acp] methyl ester. Glutaryl-[acp] methyl ester + Malonyl-[acyl-carrier protein] <=> 3-Ketopimeloyl-[acp] methyl ester + CO2 + Acyl-carrier protein (R10119, EC 2.3.1.179). Catalysed by 3-oxoacyl-[acyl-carrier-protein] synthase II: G7068_01575.
* 3-Ketopimeloyl-[acp] methyl ester => 3-Hydroxypimeloyl-[acp] methyl ester. 3-Ketopimeloyl-[acp] methyl ester + NADPH + H+ <=> 3-Hydroxypimeloyl-[acp] methyl ester + NADP+ (R10120, EC 1.1.1.100). Catalysed by 3-oxoacyl-[acyl-carrier protein] reductase: G7068_00480, G7068_00705, G7068_15335.
* Thiamin monophosphate => Thiamin diphosphate. ATP + Thiamin monophosphate <=> ADP + Thiamin diphosphate (R00617, EC 2.7.4.16). Catalysed by thiamine-monophosphate kinase: thiL (G7068_02345).
* 2-Methoxy-6-all-trans-polyprenyl-1,4-benzoquinol => 5-Methoxy-2-methyl-3-(all-trans-polyprenyl)benzene-1,4-diol. S-Adenosyl-L-methionine + 2-Methoxy-6-all-trans-polyprenyl-1,4-benzoquinol <=> S-Adenosyl-L-homocysteine + 5-Methoxy-2-methyl-3-(all-trans-polyprenyl)benzene-1,4-diol (R09737, EC 2.1.1.201). Catalysed by demethylmenaquinone methyltransferase / 2-methoxy-6-polyprenyl-1,4-benzoquinol methylase: ubiE.
* D-Fructose 6-phosphate => D-Mannose 6-phosphate. D-Mannose 6-phosphate <=> D-Fructose 6-phosphate (R00772, EC 5.3.1.8). Catalysed by mannose-6-phosphate isomerase: manA (G7068_07115).
* D-Glucose 1-phosphate => UDP-glucose. UTP + D-Glucose 1-phosphate <=> Diphosphate + UDP-glucose (R00289, EC 2.7.7.9). Catalysed by UTP--glucose-1-phosphate uridylyltransferase: G7068_06780.
* UDP-glucose => UDP-glucuronate. UDP-glucose + H2O + 2 NAD+ <=> UDP-glucuronate + 2 NADH + 2 H+ (R00286, EC 1.1.1.22). Catalysed by UDPglucose 6-dehydrogenase: G7068_06755.
* 2-Oxo-3-hydroxy-4-phosphobutanoate <=> O-Phospho-4-hydroxy-L-threonine. O-Phospho-4-hydroxy-L-threonine + 2-Oxoglutarate <=> 2-Oxo-3-hydroxy-4-phosphobutanoate + L-Glutamate (R05085, EC 2.6.1.52). Catalysed by phosphoserine aminotransferase: G7068_06950.
* Pyridoxine phosphate => Pyridoxal phosphate. Pyridoxine phosphate + Oxygen <=> Hydrogen peroxide + Pyridoxal phosphate (R00278, EC 1.4.3.5). Catalysed by pyridoxamine 5'-phosphate oxidase: G7068_06630.
* 6-Amino-6-deoxyfutalosine => Futalosine. 6-Amino-6-deoxyfutalosine + H2O <=> Futalosine + Ammonia (R10695, EC 3.5.4.40). Catalysed by aminodeoxyfutalosine deaminase: G7068_02985.
* 3-Aminopropanal => beta-Alanine. 3-Aminopropanal + NAD+ + H2O <=> beta-Alanine + NADH + H+ (R00904, EC 1.2.1.3). Catalysed by aldehyde dehydrogenase (NAD+): G7068_13040.
* Chorismate => 4-Amino-4-deoxychorismate. Chorismate + L-Glutamine <=> 4-Amino-4-deoxychorismate + L-Glutamate (R01716, EC 2.6.1.85). Catalysed by para-aminobenzoate synthetase component II: G7068_09210; para-aminobenzoate synthetase component I: G7068_01990.
* Phylloquinone => Phylloquinol. Phylloquinone + NADH + H+ <=> Phylloquinol + NAD+ (R03816, EC 1.6.5.2). Catalysed by NAD(P)H dehydrogenase (quinone): G7068_08395.
* Heme => Heme O. Heme + H2O + trans,trans-Farnesyl diphosphate <=> Heme O + Diphosphate (R07411, EC 2.5.1.141). Catalysed by heme o synthase: G7068_00775.
* Heme O => Heme A. Heme O + H2O + 2 Acceptor <=> Heme A + 2 Reduced acceptor (R07412, EC 1.17.99.9). Catalysed by heme a synthase: G7068_00765.
* GTP => 7,8-Dihydroneopterin 3'-triphosphate. GTP + H2O <=> 7,8-Dihydroneopterin 3'-triphosphate + Formate (R00424, EC 3.5.4.16). Catalysed by GTP cyclohydrolase IA: G7068_06240.
* Menaquinone => Menaquinol. Menaquinone + H+ + NADH <=> Menaquinol + NAD+ (R02964, EC 1.6.5.2). Catalysed by NAD(P)H dehydrogenase (quinone): G7068_08395.
* NAD+ => NADP+. ATP + NAD+ <=> ADP + NADP+ (R00104, EC 2.7.1.23). Catalysed by NAD+ kinase: G7068_13425.
* Dihydrofolate <=> Folate. Dihydrofolate + NAD+ <=> Folate + NADH + H+ (R02235, EC 1.5.1.3). Catalysed by dihydrofolate reductase: G7068_03850.
* Folate => Tetrahydrofolate. Tetrahydrofolate + 2 NAD+ <=> Folate + 2 NADH + 2 H+ (R00937, EC 1.5.1.3). Catalysed by dihydrofolate reductase: G7068_03850.
* Tetrahydrofolate <=> THF-L-glutamate. ATP + Tetrahydrofolate + L-Glutamate <=> ADP + Orthophosphate + THF-L-glutamate (R00942, EC 6.3.2.17). Catalysed by dihydrofolate synthase / folylpolyglutamate synthase: G7068_00885.
* Folate => Tetrahydrofolate. Tetrahydrofolate + 2 NADP+ <=> Folate + 2 NADPH + 2 H+ (R00940, EC 1.5.1.3). Catalysed by dihydrofolate reductase: G7068_03850.
* Dihydrofolate <=> Folate. Dihydrofolate + NADP+ <=> Folate + NADPH + H+ (R02236, EC 1.5.1.3). Catalysed by dihydrofolate reductase: G7068_03850.
* Enzyme N6-(dihydrolipoyl)lysine <=> Enzyme N6-(lipoyl)lysine. Enzyme N6-(dihydrolipoyl)lysine + NAD+ <=> Enzyme N6-(lipoyl)lysine + NADH + H+ (R07618, EC 1.8.1.4). Catalysed by dihydrolipoyl dehydrogenase: lpdA (G7068_01350).
* Pyridoxal <=> Pyridoxal phosphate. ATP + Pyridoxal <=> ADP + Pyridoxal phosphate (R00174, EC 2.7.1.35). Catalysed by pyridoxine kinase: pdxY (G7068_00310).
* L-Methionine => S-Adenosyl-L-methionine. Orthophosphate + Diphosphate + S-Adenosyl-L-methionine <=> ATP + L-Methionine + H2O (R00177, EC 2.5.1.6). Catalysed by S-adenosylmethionine synthetase: G7068_15545.
* Nicotinate => Nicotinate D-ribonucleotide. Nicotinate D-ribonucleotide + Diphosphate + ADP + Orthophosphate <=> Nicotinate + 5-Phospho-alpha-D-ribose 1-diphosphate + ATP + H2O + H+ (R01724, EC 6.3.4.21). Catalysed by nicotinate phosphoribosyltransferase: G7068_02770.
* Pyridoxine <=> Pyridoxine phosphate. ATP + Pyridoxine <=> ADP + Pyridoxine phosphate (R01909, EC 2.7.1.35). Catalysed by pyridoxine kinase: pdxY.
* L-Cysteine => [Enzyme]-S-sulfanylcysteine. [Enzyme]-cysteine + L-Cysteine <=> [Enzyme]-S-sulfanylcysteine + L-Alanine (R07460, EC 2.8.1.7). Catalysed by cysteine desulfurase: G7068_02655, G7068_05770.
* Octanoic acid => [Lipoyl-carrier protein E2]-N6-octanoyl-L-lysine. ATP + Octanoic acid + Lipoyl-carrier protein E2 <=> [Lipoyl-carrier protein E2]-N6-octanoyl-L-lysine + AMP + Diphosphate (R12429, EC 6.3.1.20). Catalysed by lipoate---protein ligase: G7068_10255.
* 7,8-Dihydrobiopterin => Tetrahydrobiopterin. Tetrahydrobiopterin + NADP+ <=> 7,8-Dihydrobiopterin + NADPH + H+ (R11765, EC 1.5.1.3). Catalysed by dihydrofolate reductase: G7068_03850.
* THF-polyglutamate <=> THF-polyglutamate. ATP + THF-polyglutamate(n) + L-Glutamate <=> ADP + Orthophosphate + THF-polyglutamate(n+1) (R04241, EC 6.3.2.17). Catalysed by dihydrofolate synthase / folylpolyglutamate synthase: G7068_00885.

Modules complete in this genome:
* Riboflavin biosynthesis, plants and bacteria, GTP => riboflavin/FMN/FAD (M00125)
* Adenine ribonucleotide biosynthesis, IMP => ADP,ATP (M00049)
* Pyrimidine ribonucleotide biosynthesis, UMP => UDP/UTP,CDP/CTP (M00052)
* NAD biosynthesis, aspartate => quinolinate => NAD (M00115)
* Coenzyme A biosynthesis, pantothenate => CoA (M00120)
* Lipoic acid biosynthesis, plants and bacteria, octanoyl-ACP => dihydrolipoyl-E2/H (M00881)
